One subsystem of AGORA2 Bacillus cereus G9842, a genome-scale metabolic model of Bacillus cereus G9842, version 2.01: 12 reactions and 17 genes.

- N-acetyl-D-glucosamine 6-phosphate(2-) + H2O -> Acetate + D-Glucosamine 6-phosphate in the cytosol. N-Acetylglucosamine-6-Phosphate Deacetylase (EC 3.5.1.25), encoded by 6666666.58845.peg.4086.
- D-Glucosamine 6-phosphate + H2O -> D-Fructose 6-phosphate + Ammonium in the cytosol. Glucosamine-6-Phosphate Deaminase (EC 3.5.99.6), encoded by 6666666.58845.peg.4085.
- D-Fructose 6-phosphate + L-glutamine -> D-Glucosamine 6-phosphate + L-glutamate in the cytosol. Glutamine-Fructose-6-Phosphate Transaminase (EC 2.6.1.16), encoded by 405531.7.154.peg.
- CDPglucose -> CDP-4-dehydro-6-deoxy-D-glucose + H2O in the cytosol. CDPglucose 4,6-hydro-lyase (EC 4.2.1.45), encoded by 6666666.58845.peg.3467 or 6666666.58845.peg.1783.
- N-Acetyl-D-glucosamine 1-phosphate + H+ + UTP -> Diphosphate + UDP-N-acetyl-alpha-D-glucosamine(2-) in the cytosol. UDP-N-Acetylglucosamine Diphosphorylase (EC 2.7.7.23), encoded by 405531.7.45_5_4.peg.
- UDP-N-acetyl-alpha-D-glucosamine(2-) <-> UDP-N-acetyl-D-mannosamine in the cytosol. UDP-N-acetylglucosamine 2-epimerase (EC 5.1.3.14), encoded by 6666666.58845.peg.5199.
- UDP-N-acetyl-D-mannosamine + Undecaprenyl diphospho N-acetyl-glucosamine <-> N-Acetyl-beta-D-mannosaminyl-1,4-N-acetyl-D- glucosaminyldiphosphoundecaprenol + H+ + UDP in the cytosol. beta-1,4-N-acetylmannosaminyltransferase (EC 2.4.1.187), encoded by 6666666.58845.peg.5428 or 6666666.58845.peg.2815.
- H2O + UDP-N-acetyl-alpha-D-glucosamine(2-) <-> N-acetyl-D-mannosamine + H+ + UDP in the cytosol. UDP-N-acetyl-D-glucosamine 2-epimerase (Hydrolysis) (EC 3.2.1.183, 5.1.3.14, 5.1.3.7), encoded by 6666666.58845.peg.5199.
- N-acetyl-D-mannosamine + H2O + Phosphoenolpyruvate -> N-acetylneuraminate + phosphate in the cytosol. N-acetylneuraminate synthase (EC 2.5.1.56, 4.1.3.19), encoded by 6666666.58845.peg.3445.
- N-acetyl-D-mannosamine + ATP -> N-acetyl-D-mannosamine 6-phosphate(2-) + ADP + H+ in the cytosol. N-Acetyl-D-Mannosamine Kinase (EC 2.7.1.60), encoded by 6666666.58845.peg.383.
- UDP-N-acetyl-alpha-D-glucosamine(2-) <-> UDP-N-acetyl-D-galactosamine(2-) in the cytosol. UDP-N-Acetylglucosamine 4-Epimerase (EC 5.1.3.7), encoded by 6666666.58845.peg.5268 or 6666666.58845.peg.5461 or 6666666.58845.peg.3466 or 6666666.58845.peg.3450.
- Phosphoenolpyruvate + UDP-N-acetyl-alpha-D-glucosamine(2-) <-> phosphate + UDP-N-acetyl-3-O-(1-carboxyvinyl)-D-glucosamine in the cytosol. UDP-N-acetylglucosamine 1-carboxyvinyltransferase (EC 2.5.1.7), encoded by 6666666.58845.peg.5294 or 6666666.58845.peg.5341.

Subsystem: Aminosugar metabolism